blankName (QuantitativeBiology/ai-hackathon-humangem): Phosphatidylinositol phosphate metabolism
Organism: Homo sapiens
20 reactions and 22 genes.

- dolichyl-phosphate-D-mannose + gpi heparan sulfate -> dolichyl-phosphate + H+ + Mannosyl-3-(Phosphoethanolaminyl-Mannosyl)-Glucosaminyl-Acylphosphatidylinositol (M4A) in the endoplasmic reticulum. H8 Mannosyltransferase, Endoplasmic Reticulum, encoded by PIGZ. PMID 15208306. MetaNetX MNXR100537.
- dolichyl-phosphate-D-mannose + gpi heparan sulfate -> dolichyl-phosphate + H+ + Mannosyl-3-(Phosphoethanolaminyl-Mannosyl)-Glucosaminyl-Acylphosphatidylinositol (M4A)) in the endoplasmic reticulum. H8 Mannosyltransferase, Endoplasmic Reticulum, encoded by PIGZ. PMID 15208306. MetaNetX MNXR100538.
- glycophosphatidylinositol-(GPI)-anchored-protein-precursor + Mannosyl-3-(Phosphoethanolaminyl-Mannosyl)-Glucosaminyl-Acylphosphatidylinositol (M4A)) -> gpi_sig + Mannosyl-3-(Phosphoethanolaminyl-Mannosyl)-Glucosaminyl-Acylphosphatidylinositol-Protein (M4A) in the endoplasmic reticulum. M4A Transamidase, Endoplasmic Reticulum (EC 1.4.3.14), encoded by PIGS and PIGU and PIGK and GPAA1. PMID 10727241, 11483512, 12802054, 15208306, 9356492, 9468317. MetaNetX MNXR101312.
- mem2emgacpail heparan sulfate + PE-LD pool -> 1,2-diacylglycerol-LD-PE pool + Mannosyl-3-(Phosphoethanolaminyl-Mannosyl)-Glucosaminyl-Acylphosphatidylinositol (M4A)) in the endoplasmic reticulum. M4B Phosphoethanolaminyl Transferase, Endoplasmic Reticulum, encoded by PIGF and PIGG. PMID 15208306, 15632136. MetaNetX MNXR101314.
- H2O + phosphatidylinositol-4,5-bisphosphate <-> 1-phosphatidyl-1D-myo-inositol-5-phosphate + Pi in the nucleus. Phosphatidylinositol-3,4-Bisphosphate 4-Phosphatase (EC 3.1.3.66), no gene assigned. PMID 11756679, 7556092, 7567999, 9295334, 9356448. MetaNetX MNXR102717.
- 1-phosphatidyl-1D-myo-inositol-5-phosphate + H2O -> PI pool + Pi in the nucleus. Phosphatidylinositol-3,4,5-Trisphosphate 3-Phosphatase (EC 3.1.3.67), no gene assigned. PMID 7556092, 9367831. MetaNetX MNXR103512.
- 1-phosphatidyl-1D-myo-inositol-5-phosphate + ATP -> ADP + H+ + phosphatidylinositol-3,5-bisphosphate in the nucleus. Phosphatidylinositol 3-Kinase (EC 2.7.1.137), encoded by (PIK3C2A and PIK3C2B) or PIK3C2G. PMID 10358929, 11493657, 9043658, 9211928. MetaNetX MNXR102817.
- 1-phosphatidyl-1D-myo-inositol-5-phosphate + ATP -> ADP + H+ + phosphatidylinositol-4,5-bisphosphate in the Golgi apparatus. 1-Phosphatidylinositol 4-Kinase (EC 2.7.1.67), encoded by PI4KB or PI4KA. PMID 10358929, 11493657, 7961848, 9211928. MetaNetX MNXR102819.
- 1-phosphatidyl-1D-myo-inositol-5-phosphate + ATP -> ADP + H+ + phosphatidylinositol-4,5-bisphosphate in the endoplasmic reticulum. Phosphatidylinositol 3-Kinase (EC 2.7.1.137), encoded by PI4KB or PI4KA. PMID 10358929, 11493657, 9043658, 9211928. MetaNetX MNXR102819.
- ATP + 1-phosphatidyl-1D-myo-inositol-3-phosphate -> ADP + H+ + phosphatidylinositol-3,5-bisphosphate in the Golgi apparatus. 1-Phosphatidylinositol-4-Phosphate 5-Kinase (EC 2.7.1.68), encoded by PIP5K1B or PIP5K1A or PIP5K1C. PMID 10231032, 10358929, 11493657, 9211928. MetaNetX MNXR102711.
- ATP + phosphatidylinositol-3,5-bisphosphate -> ADP + H+ + phosphatidylinositol-3,4,5-trisphosphate in the Golgi apparatus. 1-Phosphatidylinositol-4-Phosphate 5-Kinase (EC 2.7.1.68), encoded by PIP5K1B or PIP5K1A or PIP5K1C. PMID 10231032, 10358929, 11493657, 9211928. MetaNetX MNXR103589.
- 1-phosphatidyl-1D-myo-inositol-3-phosphate + ATP -> ADP + H+ + phosphatidylinositol-3,5-bisphosphate in the nucleus. 1-Phosphatidylinositol-4-Phosphate 5-Kinase (EC 2.7.1.68), no gene assigned. PMID 10231032, 10358929, 11493657, 9211928. MetaNetX MNXR102711.
- 1-phosphatidyl-1D-myo-inositol-3-phosphate + ATP -> ADP + H+ + phosphatidylinositol-3,5-bisphosphate in the endoplasmic reticulum. 1-Phosphatidylinositol-4-Phosphate 5-Kinase (EC 2.7.1.68), encoded by PIP4K2A or PIP4K2C or PIP4K2B. PMID 10231032, 10358929, 11493657, 9211928. MetaNetX MNXR102711.
- ATP + phosphatidylinositol-3,5-bisphosphate -> ADP + H+ + phosphatidylinositol-3,4,5-trisphosphate in the endoplasmic reticulum. 1-Phosphatidylinositol-4-Phosphate 5-Kinase (EC 2.7.1.68), encoded by PIP4K2A or PIP4K2C or PIP4K2B. PMID 10231032, 10358929, 11493657, 9211928. MetaNetX MNXR103589.
- H2O + phosphatidylinositol-3,4,5-trisphosphate <-> phosphatidylinositol-3,5-bisphosphate + Pi in the endoplasmic reticulum. Phosphatidylinositol-3,4,5-Trisphosphate 3-Phosphatase (EC 3.1.3.67), encoded by TPTE2. PMID 7556092. MetaNetX MNXR103860.
- H2O + PI pool -> H+ + inositol + phosphatidate-LD-PI pool in the cytosol. Phospholipase D (EC 3.1.4.4), encoded by PLD2. PMID 3135804. MetaNetX MNXR103861.
- H2O + PI pool -> H+ + inositol + phosphatidate-LD-PI pool in the Golgi apparatus. Phospholipase D (EC 3.1.4.4), encoded by PLD1. PMID 3135804. MetaNetX MNXR103861.
- H2O + PI pool -> H+ + inositol + phosphatidate-LD-PI pool in the endoplasmic reticulum. Phospholipase D (EC 3.1.4.4), encoded by PLD1. PMID 3135804. MetaNetX MNXR103861.
- H2O + phosphatidylinositol-4,5-bisphosphate <-> Pi + 1-phosphatidyl-1D-myo-inositol-5-phosphate in the mitochondria. Phosphatidylinositol-3,4-Bisphosphate 4-Phosphatase (EC 3.1.3.66), encoded by OXSM. PMID 11756679, 7556092, 7567999, 9295334, 9356448. MetaNetX MNXR102717.
- ATP + 1-phosphatidyl-1D-myo-inositol-5-phosphate -> ADP + H+ + phosphatidylinositol-4,5-bisphosphate in the mitochondria. 1-Phosphatidylinositol 4-Kinase (EC 2.7.1.67), encoded by PI4KB or PI4KA. PMID 10358929, 11493657, 7961848, 9211928. MetaNetX MNXR102819.